Transport, periplasmatic in Helicobacter pylori Sat464
Subsystem of AGORA2 Helicobacter pylori Sat464, a genome-scale metabolic model of Helicobacter pylori Sat464, version 2.01. It holds 219 reactions.
Reactions are grouped by the subsystem they have in other AGORA2 strains.

1. 7-Aminoclonazepam diffusion extracellular to periplasm (7A_CZPtex)
   7-Aminoclonazepam [extracellular] <=> 7-Aminoclonazepam [periplasm]

2. 7-Aminoclonazepam transport, reversible, hypothetical reaction, periplasmatic (t7ACZPpp)
   7-Aminoclonazepam [periplasm] <=> 7-Aminoclonazepam [cytoplasm]

3. acetoacetate diffusion extracellular to periplasm (ACACtex)
   Acetoacetate [extracellular] <=> Acetoacetate [periplasm]

4. Acetoacetate Transport via Proton Symport, periplasmatic (ACACt2pp)
   Acetoacetate [periplasm] + H+ [periplasm] <=> Acetoacetate [cytoplasm] + H+ [cytoplasm]

5. acetate diffusion extracellular to periplasm (ACtex)
   Acetate [extracellular] <=> Acetate [periplasm]

6. acetate transporter, periplasmatic (ACtrpp)
   Acetate [periplasm] <=> Acetate [cytoplasm]

7. Adenine diffusion extracellular to periplasm (ADEtex)
   Adenine [extracellular] <=> Adenine [periplasm]

8. Adenosylcobalamin diffusion extracellular to periplasm (ADOCBLtex)
   Adenosylcobalamin [extracellular] <=> Adenosylcobalamin [periplasm]

9. Adenosylcobalamin transport via ABC system, periplasmatic (ADOCBLabcpp)
   Adenosylcobalamin [periplasm] + ATP [cytoplasm] + H2O [cytoplasm] => Adenosylcobalamin [cytoplasm] + ADP [cytoplasm] + H+ [cytoplasm] + phosphate [cytoplasm]

10. 2-Oxoglutarate diffusion extracellular to periplasm (AKGtex)
   2-Oxoglutarate [extracellular] <=> 2-Oxoglutarate [periplasm]

11. 2-oxoglutarate reversible transport via symport, periplasmatic (AKGt2rpp)
   2-Oxoglutarate [periplasm] + H+ [periplasm] <=> 2-Oxoglutarate [cytoplasm] + H+ [cytoplasm]

12. L-alanyl-L-aspartate diffusion extracellular to periplasm (ALAASPtex)
   L-alanyl-L-aspartate [extracellular] <=> L-alanyl-L-aspartate [periplasm]

13. L-alanyl-L-aspartate transport via ABC system, periplasmatic (ALAASPabcpp)
   L-alanyl-L-aspartate [periplasm] + ATP [cytoplasm] + H2O [cytoplasm] => ADP [cytoplasm] + L-alanyl-L-aspartate [cytoplasm] + H+ [cytoplasm] + phosphate [cytoplasm]

14. L-alanyl-L-glutamine diffusion extracellular to periplasm (ALAGLNtex)
   L-alanyl-L-glutamine [extracellular] <=> L-alanyl-L-glutamine [periplasm]

15. L-alanyl-L-glutamine transport via ABC system, periplasmatic (ALAGLNabcpp)
   L-alanyl-L-glutamine [periplasm] + ATP [cytoplasm] + H2O [cytoplasm] => ADP [cytoplasm] + L-alanyl-L-glutamine [cytoplasm] + H+ [cytoplasm] + phosphate [cytoplasm]

16. L-alanyl-L-glutamate diffusion extracellular to periplasm (ALAGLUtex)
   L-alanyl-L-glutamate [extracellular] <=> L-alanyl-L-glutamate [periplasm]

17. L-alanyl-L-glutamate transport via ABC system, periplasmatic (ALAGLUabcpp)
   L-alanyl-L-glutamate [periplasm] + ATP [cytoplasm] + H2O [cytoplasm] => ADP [cytoplasm] + L-alanyl-L-glutamate [cytoplasm] + H+ [cytoplasm] + phosphate [cytoplasm]

18. L-alanylglycine diffusion extracellular to periplasm (ALAGLYtex)
   L-alanylglycine [extracellular] <=> L-alanylglycine [periplasm]

19. L-alanylglycine transport via ABC system, periplasmatic (ALAGLYabcpp)
   L-alanylglycine [periplasm] + ATP [cytoplasm] + H2O [cytoplasm] => ADP [cytoplasm] + L-alanylglycine [cytoplasm] + H+ [cytoplasm] + phosphate [cytoplasm]

20. L-alanyl-L-histidine diffusion extracellular to periplasm (ALAHIStex)
   L-alanyl-L-histidine [extracellular] <=> L-alanyl-L-histidine [periplasm]

21. L-alanyl-L-histidine transport via ABC system, periplasmatic (ALAHISabcpp)
   L-alanyl-L-histidine [periplasm] + ATP [cytoplasm] + H2O [cytoplasm] => ADP [cytoplasm] + L-alanyl-L-histidine [cytoplasm] + H+ [cytoplasm] + phosphate [cytoplasm]

22. L-alanyl-L-leucine diffusion extracellular to periplasm (ALALEUtex)
   L-alanyl-L-leucine [extracellular] <=> L-alanyl-L-leucine [periplasm]

23. L-alanyl-L-leucine transport via ABC system, periplasmatic (ALALEUabcpp)
   L-alanyl-L-leucine [periplasm] + ATP [cytoplasm] + H2O [cytoplasm] => ADP [cytoplasm] + L-alanyl-L-leucine [cytoplasm] + H+ [cytoplasm] + phosphate [cytoplasm]

24. L-alanyl-L-threonine diffusion extracellular to periplasm (ALATHRtex)
   L-alanyl-L-threonine [extracellular] <=> L-alanyl-L-threonine [periplasm]

25. L-alanyl-L-threonine transport via ABC system, periplasmatic (ALATHRabcpp)
   L-alanyl-L-threonine [periplasm] + ATP [cytoplasm] + H2O [cytoplasm] => ADP [cytoplasm] + L-alanyl-L-threonine [cytoplasm] + H+ [cytoplasm] + phosphate [cytoplasm]

26. L-alanine diffusion extracellular to periplasm (ALA_Ltex)
   L-alanine [extracellular] <=> L-alanine [periplasm]

27. L-Alanine Reversible Transport via Proton Symport, periplasmatic (ALAt2rpp)
   L-alanine [periplasm] + H+ [periplasm] <=> L-alanine [cytoplasm] + H+ [cytoplasm]

28. 7-Amino Nitrozepam diffusion extracellular to periplasm (ANZPtex)
   7-Amino Nitrozepam [extracellular] <=> 7-Amino Nitrozepam [periplasm]

29. 7-Amino Nitrozepam transport, reversible, hypothetical reaction, periplasmatic (tANZPpp)
   7-Amino Nitrozepam [periplasm] <=> 7-Amino Nitrozepam [cytoplasm]

30. L-arginine diffusion extracellular to periplasm (ARG_Ltex)
   L-arginine [extracellular] <=> L-arginine [periplasm]

31. L arginine transport in via proton symport, periplasmatic (ARGt2pp)
   L-arginine [periplasm] + H+ [periplasm] => L-arginine [cytoplasm] + H+ [cytoplasm]

32. L-asparagine diffusion extracellular to periplasm (ASN_Ltex)
   L-asparagine [extracellular] <=> L-asparagine [periplasm]

33. L-asparagine reversible transport via proton symport, periplasmatic (ASNt2rpp)
   L-asparagine [periplasm] + H+ [periplasm] <=> L-asparagine [cytoplasm] + H+ [cytoplasm]

34. L-aspartate diffusion extracellular to periplasm (ASP_Ltex)
   L-aspartate [extracellular] <=> L-aspartate [periplasm]

35. L-aspartate reversible transport via proton symport, periplasmatic (ASPt2rpp)
   L-aspartate [periplasm] + H+ [periplasm] <=> L-aspartate [cytoplasm] + H+ [cytoplasm]

36. Biotin diffusion extracellular to periplasm (BTNtex)
   Biotin [extracellular] <=> Biotin [periplasm]

37. butyrate diffusion extracellular to periplasm (BUTtex)
   Butyrate [extracellular] <=> Butyrate [periplasm]

38. Butyrate Transport via Proton Symport, Reversible, periplasmatic (BUTt2rpp)
   Butyrate [periplasm] + H+ [periplasm] <=> Butyrate [cytoplasm] + H+ [cytoplasm]

39. Benzamide transport via proton symport, periplasm (BZAMt2rpp)
   Benzamide [periplasm] + H+ [periplasm] <=> Benzamide [cytoplasm] + H+ [cytoplasm]

40. beta-glucuronidase reaction product export Benzoate, periplasmatic (BZtepp)
   benzoate [cytoplasm] => benzoate [periplasm]

41. benzoate diffusion extracellular to periplasm (BZtex)
   benzoate [extracellular] <=> benzoate [periplasm]

42. chenodeoxycholate diffusion extracellular to periplasm (C02528tex)
   chenodeoxycholate [extracellular] <=> chenodeoxycholate [periplasm]

43. calcium(2+) diffusion extracellular to periplasm (CA2tex), EC 3.6.3.8
   calcium(2+) [extracellular] <=> calcium(2+) [periplasm]

44. Calcium transport via proton antiport, irreversible, periplasmatic (CAt4ipp)
   calcium(2+) [periplasm] + H+ [cytoplasm] => calcium(2+) [cytoplasm] + H+ [periplasm]

45. cadmium transport out via ABC system, periplasmatic (CD2abc1pp)
   ATP [cytoplasm] + Cadmium [cytoplasm] + H2O [cytoplasm] => ADP [cytoplasm] + Cadmium [periplasm] + H+ [cytoplasm] + phosphate [cytoplasm]

46. Cadmium diffusion extracellular to periplasm (CD2tex)
   Cadmium [extracellular] <=> Cadmium [periplasm]

47. L-cysteinylglycine diffusion extracellular to periplasm (CGLYtex)
   L-cysteinylglycine [extracellular] <=> L-cysteinylglycine [periplasm]

48. L-cysteinylglycine transport via ABC system, periplasmatic (CGLYabcpp)
   ATP [cytoplasm] + L-cysteinylglycine [periplasm] + H2O [cytoplasm] => ADP [cytoplasm] + L-cysteinylglycine [cytoplasm] + H+ [cytoplasm] + phosphate [cytoplasm]

49. Chloramphenicol diffusion extracellular to periplasm (CHLPHNCLtex)
   Chloramphenicol [extracellular] <=> Chloramphenicol [periplasm]

50. Chloramphenicol transport, reversible, hypothetical reaction, periplasmatic (tCAPpp)
   Chloramphenicol [periplasm] <=> Chloramphenicol [cytoplasm]

51. Cholate diffusion extracellular to periplasm (CHOLATEtex)
   Cholate [extracellular] <=> Cholate [periplasm]

52. Chloride diffusion extracellular to periplasm (CLtex)
   Chloride [extracellular] <=> Chloride [periplasm]

53. Major Facilitator(MFS) TCDB:2.A.1.14.6, periplasmatic (r2137pp)
   Chloride [periplasm] <=> Chloride [cytoplasm]

54. carbon dioxide diffusion extracellular to periplasm (CO2tex)
   CO2 [extracellular] <=> CO2 [periplasm]

55. CO2 Transporter via Diffusion, periplasmatic (CO2tpp)
   CO2 [periplasm] <=> CO2 [cytoplasm]

56. Co2+ diffusion extracellular to periplasm (COBALT2tex)
   Co2+ [extracellular] <=> Co2+ [periplasm]

57. cobalt transport in/out via permease (no H+), periplasmatic (COBALTt5pp)
   Co2+ [cytoplasm] <=> Co2+ [periplasm]

58. Cu2+ diffusion extracellular to periplasm (CU2tex)
   Cu2+ [extracellular] <=> Cu2+ [periplasm]

59. Copper transport via ABC system, periplasmatic (Cuabcpp)
   ATP [cytoplasm] + Cu2+ [periplasm] + H2O [cytoplasm] => ADP [cytoplasm] + Cu2+ [cytoplasm] + H+ [cytoplasm] + phosphate [cytoplasm]

60. Copper export via ATPase, periplasmatic (Cut1pp)
   ATP [cytoplasm] + Cu2+ [cytoplasm] + H2O [cytoplasm] => ADP [cytoplasm] + Cu2+ [periplasm] + H+ [cytoplasm] + phosphate [cytoplasm]

61. L-cysteine diffusion extracellular to periplasm (CYS_Ltex)
   L-cysteine [extracellular] <=> L-cysteine [periplasm]

62. L-cysteine reversible transport via proton symport, periplasmatic (CYSt2rpp)
   L-cysteine [periplasm] + H+ [periplasm] <=> L-cysteine [cytoplasm] + H+ [cytoplasm]

63. Clonazepam diffusion extracellular to periplasm (CZPtex)
   Clonazepam [extracellular] <=> Clonazepam [periplasm]

64. Clonazepam transport, reversible, hypothetical reaction, periplasmatic (tCZPpp)
   Clonazepam [periplasm] <=> Clonazepam [cytoplasm]

65. deoxycholic acid diffusion extracellular to periplasm (DCHACtex)
   deoxycholic acid [extracellular] <=> deoxycholic acid [periplasm]

66. laurate diffusion extracellular to periplasm (DDCAtex)
   laurate [extracellular] <=> laurate [periplasm]

67. Fatty acid (dodecanoate) transport via facilitated irreversible diffusion, periplasmatic (DDCAtpp)
   laurate [periplasm] <=> laurate [cytoplasm]

68. glycochenodeoxycholate diffusion extracellular to periplasm (DGCHOLtex)
   glycochenodeoxycholate [extracellular] <=> glycochenodeoxycholate [periplasm]

69. Fe2+ diffusion extracellular to periplasm (FE2tex)
   Fe2+ [extracellular] <=> Fe2+ [periplasm]

70. iron (II) transport via ABC system, periplasmatic (FE2abcpp)
   ATP [cytoplasm] + Fe2+ [periplasm] + H2O [cytoplasm] => ADP [cytoplasm] + Fe2+ [cytoplasm] + H+ [cytoplasm] + phosphate [cytoplasm]

71. Fe3+ diffusion extracellular to periplasm (FE3tex)
   Fe3+ [extracellular] <=> Fe3+ [periplasm]

72. iron (III) transport via ABC system, periplasmatic (FE3abcpp), EC 3.6.3.30
   ATP [cytoplasm] + Fe3+ [periplasm] + H2O [cytoplasm] => ADP [cytoplasm] + Fe3+ [cytoplasm] + H+ [cytoplasm] + phosphate [cytoplasm]

73. Folate diffusion extracellular to periplasm (FOLtex)
   Folate [extracellular] <=> Folate [periplasm]

74. FOLt, periplasmatic (FOLtpp)
   Folate [periplasm] + H+ [periplasm] <=> Folate [cytoplasm] + H+ [cytoplasm]

75. Fumarate diffusion extracellular to periplasm (FUMtex)
   Fumarate [extracellular] <=> Fumarate [periplasm]

76. fumarate reversible transport via symport, periplasmatic (FUMt2rpp)
   Fumarate [periplasm] + H+ [periplasm] <=> Fumarate [cytoplasm] + H+ [cytoplasm]

77. D-Galactose diffusion extracellular to periplasm (GALtex)
   D-Galactose [extracellular] <=> D-Galactose [periplasm]

78. D-Galactose Transport via Proton Symport, periplasmatic (GALt2_2pp)
   D-Galactose [periplasm] + 2 H+ [periplasm] <=> D-Galactose [cytoplasm] + 2 H+ [cytoplasm]

79. Glycocholate diffusion extracellular to periplasm (GCHOLAtex)
   glycocholate [extracellular] <=> glycocholate [periplasm]

80. D-gluconate diffusion extracellular to periplasm (GLCNtex)
   D-gluconate [extracellular] <=> D-gluconate [periplasm]

81. D-gluconate transport via proton symport, reversible, periplasmatic (GLCNt2rpp)
   D-gluconate [periplasm] + H+ [periplasm] <=> D-gluconate [cytoplasm] + H+ [cytoplasm]

82. D-glucose diffusion extracellular to periplasm (GLC_Dtex)
   D-glucose [extracellular] <=> D-glucose [periplasm]

83. D-glucose transport in via proton symport, periplasmatic (GLCt2pp)
   D-glucose [periplasm] + H+ [periplasm] => D-glucose [cytoplasm] + H+ [cytoplasm]

84. L-glutamine diffusion extracellular to periplasm (GLN_Ltex)
   L-glutamine [extracellular] <=> L-glutamine [periplasm]

85. L-glutamate diffusion extracellular to periplasm (GLU_Ltex)
   L-glutamate [extracellular] <=> L-glutamate [periplasm]

86. Na+/glutamate symport (reversible), periplasmatic (GLUt4rpp)
   L-glutamate [periplasm] + Sodium [periplasm] <=> L-glutamate [cytoplasm] + Sodium [cytoplasm]

87. Glycyl-L-asparagine diffusion extracellular to periplasm (GLYASNtex)
   Glycyl-L-asparagine [extracellular] <=> Glycyl-L-asparagine [periplasm]

88. Glycyl-L-asparagine transport via ABC system, periplasmatic (GLYASNabcpp)
   ATP [cytoplasm] + Glycyl-L-asparagine [periplasm] + H2O [cytoplasm] => ADP [cytoplasm] + Glycyl-L-asparagine [cytoplasm] + H+ [cytoplasm] + phosphate [cytoplasm]

89. Glycyl-L-aspartate diffusion extracellular to periplasm (GLYASPtex)
   Glycyl-L-aspartate [extracellular] <=> Glycyl-L-aspartate [periplasm]

90. Glycyl-L-aspartate transport via ABC system, periplasmatic (GLYASPabcpp)
   ATP [cytoplasm] + Glycyl-L-aspartate [periplasm] + H2O [cytoplasm] => ADP [cytoplasm] + Glycyl-L-aspartate [cytoplasm] + H+ [cytoplasm] + phosphate [cytoplasm]

91. glycine betaine diffusion extracellular to periplasm (GLYBtex)
   glycine betaine [extracellular] <=> glycine betaine [periplasm]

92. Glycine betaine transport via ABC system, periplasmatic (GLYBabcpp)
   ATP [cytoplasm] + glycine betaine [periplasm] + H2O [cytoplasm] => ADP [cytoplasm] + glycine betaine [cytoplasm] + H+ [cytoplasm] + phosphate [cytoplasm]

93. Gly-Cys diffusion extracellular to periplasm (GLYCYStex)
   Gly-Cys [extracellular] <=> Gly-Cys [periplasm]

94. Gly-Cys ABC transporter, periplasmatic (GLYCYSabcpp)
   ATP [cytoplasm] + Gly-Cys [periplasm] + H2O [cytoplasm] => ADP [cytoplasm] + Gly-Cys [cytoplasm] + H+ [cytoplasm] + phosphate [cytoplasm]

95. Glycyl-L-glutamine diffusion extracellular to periplasm (GLYGLNtex)
   Glycyl-L-glutamine [extracellular] <=> Glycyl-L-glutamine [periplasm]

96. Glycyl-L-glutamine transport via ABC system, periplasmatic (GLYGLNabcpp)
   ATP [cytoplasm] + Glycyl-L-glutamine [periplasm] + H2O [cytoplasm] => ADP [cytoplasm] + Glycyl-L-glutamine [cytoplasm] + H+ [cytoplasm] + phosphate [cytoplasm]

97. Glycyl-L-glutamate diffusion extracellular to periplasm (GLYGLUtex)
   Glycyl-L-glutamate [extracellular] <=> Glycyl-L-glutamate [periplasm]

98. Glycyl-L-glutamate transport via ABC system, periplasmatic (GLYGLUabcpp)
   ATP [cytoplasm] + Glycyl-L-glutamate [periplasm] + H2O [cytoplasm] => ADP [cytoplasm] + Glycyl-L-glutamate [cytoplasm] + H+ [cytoplasm] + phosphate [cytoplasm]

99. Glycylleucine diffusion extracellular to periplasm (GLYLEUtex)
   Glycylleucine [extracellular] <=> Glycylleucine [periplasm]

100. Transport of Glycylleucine by the Apical Pept1 Amino Acid Transporters, periplasmatic (GLYLEUPEPT1tcpp)
   Glycylleucine [periplasm] + H+ [periplasm] => Glycylleucine [cytoplasm] + H+ [cytoplasm]

101. Glycyl-L-methionine diffusion extracellular to periplasm (GLYMETtex)
   Glycyl-L-methionine [extracellular] <=> Glycyl-L-methionine [periplasm]

102. Glycyl-L-methionine transport via ABC system, periplasmatic (GLYMETabcpp)
   ATP [cytoplasm] + Glycyl-L-methionine [periplasm] + H2O [cytoplasm] => ADP [cytoplasm] + Glycyl-L-methionine [cytoplasm] + H+ [cytoplasm] + phosphate [cytoplasm]

103. Glycylphenylalanine diffusion extracellular to periplasm (GLYPHEtex)
   Glycylphenylalanine [extracellular] <=> Glycylphenylalanine [periplasm]

104. Glycyl-L-phenylalanine transport via ABC system, periplasmatic (GLYPHEabcpp)
   ATP [cytoplasm] + Glycylphenylalanine [periplasm] + H2O [cytoplasm] => ADP [cytoplasm] + Glycylphenylalanine [cytoplasm] + H+ [cytoplasm] + phosphate [cytoplasm]

105. Glycylproline diffusion extracellular to periplasm (GLYPROtex)
   Glycylproline [extracellular] <=> Glycylproline [periplasm]

106. Glycyl-L-proline transport via ABC system, periplasmatic (GLYPROabcpp)
   ATP [cytoplasm] + Glycylproline [periplasm] + H2O [cytoplasm] => ADP [cytoplasm] + Glycylproline [cytoplasm] + H+ [cytoplasm] + phosphate [cytoplasm]

107. Glycyl-L-tyrosine diffusion extracellular to periplasm (GLYTYRtex)
   Glycyl-L-tyrosine [extracellular] <=> Glycyl-L-tyrosine [periplasm]

108. Glycyl-L-tyrosine transport via ABC system, periplasmatic (GLYTYRabcpp)
   ATP [cytoplasm] + Glycyl-L-tyrosine [periplasm] + H2O [cytoplasm] => ADP [cytoplasm] + Glycyl-L-tyrosine [cytoplasm] + H+ [cytoplasm] + phosphate [cytoplasm]

109. Glycine diffusion extracellular to periplasm (GLYtex)
   Glycine [extracellular] <=> Glycine [periplasm]

110. Water diffusion extracellular to periplasm (H2Otex)
   H2O [extracellular] <=> H2O [periplasm]

111. H2O Transport via Diffusion, periplasmatic (H2Otpp)
   H2O [periplasm] <=> H2O [cytoplasm]

112. Hydrogen sulfide diffusion extracellular to periplasm (H2Stex)
   Hydrogen sulfide [extracellular] <=> Hydrogen sulfide [periplasm]

113. h2s transport (diffusion), periplasmatic (H2Stpp)
   Hydrogen sulfide [periplasm] <=> Hydrogen sulfide [cytoplasm]

114. Mercury (Hg+2) ABC transporter, periplasmatic (HG2abcpp)
   ATP [cytoplasm] + H2O [cytoplasm] + Hg2+ [cytoplasm] => ADP [cytoplasm] + H+ [cytoplasm] + Hg2+ [periplasm] + phosphate [cytoplasm]

115. Hg2+ diffusion extracellular to periplasm (HG2tex)
   Hg2+ [extracellular] <=> Hg2+ [periplasm]

116. L-histidine diffusion extracellular to periplasm (HIS_Ltex)
   L-histidine [extracellular] <=> L-histidine [periplasm]

117. L-histidine reversible transport via proton symport, periplasmatic (HISt2rpp)
   H+ [periplasm] + L-histidine [periplasm] <=> H+ [cytoplasm] + L-histidine [cytoplasm]

118. Hypoxanthine diffusion extracellular to periplasm (HXANtex)
   Hypoxanthine [extracellular] <=> Hypoxanthine [periplasm]

119. Hypoxanthine Transport, periplasmatic (HYXNtpp)
   Hypoxanthine [periplasm] <=> Hypoxanthine [cytoplasm]

120. proton diffusion extracellular to periplasm (Htex)
   H+ [extracellular] <=> H+ [periplasm]

121. L-isoleucine diffusion extracellular to periplasm (ILE_Ltex)
   L-isoleucine [extracellular] <=> L-isoleucine [periplasm]

122. L-isoleucine reversible transport via proton symport, periplasmatic (ILEt2rpp)
   H+ [periplasm] + L-isoleucine [periplasm] <=> H+ [cytoplasm] + L-isoleucine [cytoplasm]

123. potassium diffusion extracellular to periplasm (Ktex)
   potassium [extracellular] <=> potassium [periplasm]

124. potassium transport via uniport reversible (facilitated diffusion), periplasmatic (Kt1rpp)
   potassium [periplasm] <=> potassium [cytoplasm]

125. ZN2t4, periplasmatic (ZN2t4pp)
   H+ [periplasm] + potassium [periplasm] + Zinc [cytoplasm] <=> H+ [cytoplasm] + potassium [cytoplasm] + Zinc [periplasm]

126. Zinc diffusion extracellular to periplasm (ZN2tex)
   Zinc [extracellular] <=> Zinc [periplasm]

127. L-lactate diffusion extracellular to periplasm (LAC_Ltex)
   L-lactate [extracellular] <=> L-lactate [periplasm]

128. L-Lactate Reversible Transport via Proton Symport, periplasmatic (L_LACt2rpp)
   H+ [periplasm] + L-lactate [periplasm] <=> H+ [cytoplasm] + L-lactate [cytoplasm]

129. L-leucine diffusion extracellular to periplasm (LEU_Ltex)
   L-leucine [extracellular] <=> L-leucine [periplasm]

130. L-leucine reversible transport via proton symport, periplasmatic (LEUt2rpp)
   H+ [periplasm] + L-leucine [periplasm] <=> H+ [cytoplasm] + L-leucine [cytoplasm]

131. L-lysine diffusion extracellular to periplasm (LYS_Ltex)
   L-lysine [extracellular] <=> L-lysine [periplasm]

132. L-lysine transport out via proton antiport reversible, periplasmatic (LYSt3rpp)
   H+ [periplasm] + L-lysine [cytoplasm] <=> H+ [cytoplasm] + L-lysine [periplasm]

133. Glycodeoxycholic Acid diffusion extracellular to periplasm (M01989tex)
   Glycodeoxycholic Acid [extracellular] <=> Glycodeoxycholic Acid [periplasm]

134. (S)-malate(2-) diffusion extracellular to periplasm (MAL_Ltex)
   L-malate [extracellular] <=> L-malate [periplasm]

135. na1[c]/malate symporter, periplasmatic (MALNAtpp)
   L-malate [periplasm] + Sodium [periplasm] <=> L-malate [cytoplasm] + Sodium [cytoplasm]

136. L-malate reversible transport via proton symport, periplasmatic (MALt2rpp)
   H+ [periplasm] + L-malate [periplasm] <=> H+ [cytoplasm] + L-malate [cytoplasm]

137. L-methionyl-L-alanine diffusion extracellular to periplasm (METALAtex)
   L-methionyl-L-alanine [extracellular] <=> L-methionyl-L-alanine [periplasm]

138. L-methionyl-L-alanine transport via ABC system, periplasmatic (METALAabcpp)
   ATP [cytoplasm] + H2O [cytoplasm] + L-methionyl-L-alanine [periplasm] => ADP [cytoplasm] + H+ [cytoplasm] + L-methionyl-L-alanine [cytoplasm] + phosphate [cytoplasm]

139. L-methionine-R-sulfoxide diffusion extracellular to periplasm (METSOX_R_Ltex)
   L-methionine-R-sulfoxide [extracellular] <=> L-methionine-R-sulfoxide [periplasm]

140. L-methionine R-oxide transport via ABC system, periplasmatic (METSOX2abcpp)
   ATP [cytoplasm] + H2O [cytoplasm] + L-methionine-R-sulfoxide [periplasm] => ADP [cytoplasm] + H+ [cytoplasm] + L-methionine-R-sulfoxide [cytoplasm] + phosphate [cytoplasm]

141. L-Methionine Sulfoxide diffusion extracellular to periplasm (METSOX_S_Ltex)
   L-Methionine Sulfoxide [extracellular] <=> L-Methionine Sulfoxide [periplasm]

142. L-methionine S-oxide transport via ABC system, periplasmatic (METSOX1abcpp)
   ATP [cytoplasm] + H2O [cytoplasm] + L-Methionine Sulfoxide [periplasm] => ADP [cytoplasm] + H+ [cytoplasm] + L-Methionine Sulfoxide [cytoplasm] + phosphate [cytoplasm]

143. D-Methionine diffusion extracellular to periplasm (MET_Dtex)
   D-Methionine [extracellular] <=> D-Methionine [periplasm]

144. D-methionine transport via ABC system, periplasmatic (METDabcpp)
   ATP [cytoplasm] + H2O [cytoplasm] + D-Methionine [periplasm] => ADP [cytoplasm] + H+ [cytoplasm] + D-Methionine [cytoplasm] + phosphate [cytoplasm]

145. L-methionine diffusion extracellular to periplasm (MET_Ltex)
   L-methionine [extracellular] <=> L-methionine [periplasm]

146. L-methionine transport via ABC system, periplasmatic (METabcpp)
   ATP [cytoplasm] + H2O [cytoplasm] + L-methionine [periplasm] => ADP [cytoplasm] + H+ [cytoplasm] + L-methionine [cytoplasm] + phosphate [cytoplasm]

147. magnesium diffusion extracellular to periplasm (MG2tex)
   magnesium [extracellular] <=> magnesium [periplasm]

148. magnesium transport via ABC system, periplasmatic (MG2abcpp)
   ATP [cytoplasm] + H2O [cytoplasm] + magnesium [periplasm] => ADP [cytoplasm] + H+ [cytoplasm] + magnesium [cytoplasm] + phosphate [cytoplasm]

149. magnesium transport in/out via permease (no H+), periplasmatic (MGt5pp)
   magnesium [cytoplasm] <=> magnesium [periplasm]

150. Menaquinone Secretion/ Uptake (Menaquinone 8), periplasmatic (MK8tpp)
   Menaquinone 8 [cytoplasm] <=> Menaquinone 8 [periplasm]

151. Menaquinone 8 diffusion extracellular to periplasm (MQN8tex)
   Menaquinone 8 [extracellular] <=> Menaquinone 8 [periplasm]

152. Mn2+ diffusion extracellular to periplasm (MN2tex)
   Mn2+ [extracellular] <=> Mn2+ [periplasm]

153. manganese transport in via proton symport, periplasmatic (MNt2pp)
   H+ [periplasm] + Mn2+ [periplasm] => H+ [cytoplasm] + Mn2+ [cytoplasm]

154. Sodium diffusion extracellular to periplasm (NA1tex)
   Sodium [extracellular] <=> Sodium [periplasm]

155. nark, periplasmatic (NARKpp)
   Nitrite [cytoplasm] => Nitrite [periplasm]

156. Nitrite diffusion extracellular to periplasm (NO2tex)
   Nitrite [extracellular] <=> Nitrite [periplasm]

157. sodium transport out via proton antiport, periplasmatic (NAt3pp)
   H+ [periplasm] + Sodium [cytoplasm] => H+ [cytoplasm] + Sodium [periplasm]

158. Nicotinamide transport by proton symport reversible, periplasmatic (NCAMt2rpp)
   H+ [cytoplasm] + Nicotinamide [cytoplasm] <=> H+ [periplasm] + Nicotinamide [periplasm]

159. Nicotinamide diffusion extracellular to periplasm (NCAMtex)
   Nicotinamide [extracellular] <=> Nicotinamide [periplasm]

160. Nitrosochloramphenicol diffusion extracellular to periplasm (NCHLPHNCLtex)
   Nitrosochloramphenicol [extracellular] <=> Nitrosochloramphenicol [periplasm]

161. Nitrosochloramphenicol transport, reversible, hypothetical reaction, periplasmatic (tNCAPpp)
   Nitrosochloramphenicol [periplasm] <=> Nitrosochloramphenicol [cytoplasm]

162. Transport of Ammonium ion, periplasmatic (NH4tbpp)
   Ammonium [periplasm] <=> Ammonium [cytoplasm]

163. Ammonium diffusion extracellular to periplasm (NH4tex)
   Ammonium [extracellular] <=> Ammonium [periplasm]

164. nickel diffusion extracellular to periplasm (NI2tex)
   nickel [extracellular] <=> nickel [periplasm]

165. nickel transport via ABC system, periplasmatic (NIabcpp)
   ATP [cytoplasm] + H2O [cytoplasm] + nickel [periplasm] => ADP [cytoplasm] + H+ [cytoplasm] + nickel [cytoplasm] + phosphate [cytoplasm]

166. Nitrazepam, Benzalin, Neozepam diffusion extracellular to periplasm (NZPtex)
   Nitrazepam, Benzalin, Neozepam [extracellular] <=> Nitrazepam, Benzalin, Neozepam [periplasm]

167. Nitrazepam transport, reversible, hypothetical reaction, periplasmatic (tNZPpp)
   Nitrazepam, Benzalin, Neozepam [periplasm] <=> Nitrazepam, Benzalin, Neozepam [cytoplasm]

168. O2 transport in via diffusion, periplasmatic (O2t5ipp)
   O2 [periplasm] => O2 [cytoplasm]

169. O2 diffusion extracellular to periplasm (O2tex)
   O2 [extracellular] <=> O2 [periplasm]

170. Lead diffusion extracellular to periplasm (PBtex)
   Lead [extracellular] <=> Lead [periplasm]

171. Lead (Pb+2) ABC transporter, periplasmatic (PBtpp)
   ATP [cytoplasm] + H2O [cytoplasm] + Lead [cytoplasm] => ADP [cytoplasm] + H+ [cytoplasm] + Lead [periplasm] + phosphate [cytoplasm]

172. Protoheme diffusion extracellular to periplasm (PHEMEtex)
   Protoheme [extracellular] <=> Protoheme [periplasm]

173. Heme transport via ABC system, periplasmatic (HEMEtipp)
   ATP [cytoplasm] + H2O [cytoplasm] + Protoheme [periplasm] => ADP [cytoplasm] + H+ [cytoplasm] + Protoheme [cytoplasm] + phosphate [cytoplasm]

174. L-phenylalanine diffusion extracellular to periplasm (PHE_Ltex)
   L-phenylalanine [extracellular] <=> L-phenylalanine [periplasm]

175. L-phenylalanine reversible transport via proton symport, periplasmatic (PHEt2rpp)
   H+ [periplasm] + L-phenylalanine [periplasm] <=> H+ [cytoplasm] + L-phenylalanine [cytoplasm]

176. Pimelate diffusion extracellular to periplasm (PIMEtex)
   Pimelate [extracellular] <=> Pimelate [periplasm]

177. pimelate transport via diffusion, reversible, periplasmatic (PIMEtrpp)
   Pimelate [periplasm] <=> Pimelate [cytoplasm]

178. Transport of Orthophosphate, periplasmatic (PIt6bpp)
   H+ [periplasm] + phosphate [periplasm] <=> H+ [cytoplasm] + phosphate [cytoplasm]

179. hydrogenphosphate diffusion extracellular to periplasm (PItex)
   phosphate [extracellular] <=> phosphate [periplasm]

180. (R)-Pantothenate diffusion extracellular to periplasm (PNTO_Rtex)
   (R)-Pantothenate [extracellular] <=> (R)-Pantothenate [periplasm]

181. Pantothenate sodium symporter, periplasmatic (PNTOt4pp)
   Sodium [periplasm] + (R)-Pantothenate [periplasm] => Sodium [cytoplasm] + (R)-Pantothenate [cytoplasm]

182. Diphosphate export via proton symport, periplasmatic (PPIt2epp)
   H+ [cytoplasm] + Diphosphate [cytoplasm] => H+ [periplasm] + Diphosphate [periplasm]

183. Diphosphate diffusion extracellular to periplasm (PPItex)
   Diphosphate [extracellular] <=> Diphosphate [periplasm]

184. L-proline diffusion extracellular to periplasm (PRO_Ltex)
   L-proline [extracellular] <=> L-proline [periplasm]

185. Transport of Proline via Pat4, periplasmatic (PROPAT4tepp)
   L-proline [periplasm] <=> L-proline [cytoplasm]

186. L-proline transport via ABC system, periplasmatic (PROabcpp)
   ATP [cytoplasm] + H2O [cytoplasm] + L-proline [periplasm] => ADP [cytoplasm] + H+ [cytoplasm] + phosphate [cytoplasm] + L-proline [cytoplasm]

187. L proline transport in via proton symport, periplasmatic (PROt2pp)
   H+ [periplasm] + L-proline [periplasm] => H+ [cytoplasm] + L-proline [cytoplasm]

188. Na+/Proline-L Symporter, periplasmatic (PROt4pp)
   Sodium [periplasm] + L-proline [periplasm] => Sodium [cytoplasm] + L-proline [cytoplasm]

189. Putrescine diffusion extracellular to periplasm (PTRCtex)
   Putrescine [extracellular] <=> Putrescine [periplasm]

190. putrescine transport in via proton symport, periplasmatic (PTRCt2pp)
   H+ [periplasm] + Putrescine [periplasm] => H+ [cytoplasm] + Putrescine [cytoplasm]

191. Pyridoxine diffusion extracellular to periplasm (PYDXNtex)
   Pyridoxine [extracellular] <=> Pyridoxine [periplasm]

192. Pyridoxine transport via ECF transporter, periplasmatic (PYDXNabcpp)
   ATP [cytoplasm] + H2O [cytoplasm] + Pyridoxine [periplasm] => ADP [cytoplasm] + H+ [cytoplasm] + phosphate [cytoplasm] + Pyridoxine [cytoplasm]

193. pyruvate diffusion extracellular to periplasm (PYRtex)
   Pyruvate [extracellular] <=> Pyruvate [periplasm]

194. Transport of Pyruvate Reversible via Proton Symport, periplasmatic (PYRt2rpp)
   H+ [periplasm] + Pyruvate [periplasm] <=> H+ [cytoplasm] + Pyruvate [cytoplasm]

195. Riboflavin diffusion extracellular to periplasm (RIBFLVtex)
   Riboflavin [extracellular] <=> Riboflavin [periplasm]

196. riboflavin transport in via proton symport reversible, periplasmatic (RIBFLVt2rpp)
   H+ [periplasm] + Riboflavin [periplasm] <=> H+ [cytoplasm] + Riboflavin [cytoplasm]

197. L-serine diffusion extracellular to periplasm (SER_Ltex)
   L-serine [extracellular] <=> L-serine [periplasm]

198. Major Facilitator (Mfs) Tcdb:2.A.18.8.1, periplasmatic (r2471pp)
   H+ [periplasm] + L-serine [periplasm] => H+ [cytoplasm] + L-serine [cytoplasm]

199. Major Facilitator (Mfs) Tcdb:2.A.1.44.1, periplasmatic (r2526pp)
   L-serine [periplasm] <=> L-serine [cytoplasm]

200. sulfate diffusion extracellular to periplasm (SO4tex)
   sulfate [extracellular] <=> sulfate [periplasm]

201. sulfate transport in via proton symport, periplasmatic (SO4t2pp)
   H+ [periplasm] + sulfate [periplasm] <=> H+ [cytoplasm] + sulfate [cytoplasm]

202. Spermidine diffusion extracellular to periplasm (SPMDtex)
   Spermidine [extracellular] <=> Spermidine [periplasm]

203. spermidine transport via ABC system, periplasmatic (SPMDabcpp), EC 3.6.3.31
   ATP [cytoplasm] + H2O [cytoplasm] + Spermidine [periplasm] => ADP [cytoplasm] + H+ [cytoplasm] + phosphate [cytoplasm] + Spermidine [cytoplasm]

204. Succinate diffusion extracellular to periplasm (SUCCtex)
   Succinate [extracellular] <=> Succinate [periplasm]

205. succinate transport via proton symport, periplasmatic (SUCCt2rpp)
   H+ [periplasm] + Succinate [periplasm] <=> H+ [cytoplasm] + Succinate [cytoplasm]

206. Taurine diffusion extracellular to periplasm (TAURtex)
   Taurine [extracellular] <=> Taurine [periplasm]

207. Taurocholate diffusion extracellular to periplasm (TCHOLAtex)
   taurocholate [extracellular] <=> taurocholate [periplasm]

208. taurochenodeoxycholate diffusion extracellular to periplasm (TDCHOLAtex)
   taurochenodeoxycholate [extracellular] <=> taurochenodeoxycholate [periplasm]

209. Taurodeoxycholic acid diffusion extracellular to periplasm (TDECHOLAtex)
   Taurodeoxycholic acid [extracellular] <=> Taurodeoxycholic acid [periplasm]

210. Thiamin diffusion extracellular to periplasm (THMtex)
   Thiamin [extracellular] <=> Thiamin [periplasm]

211. Thiamine Transport in via Proton Antiport, periplasmatic (THMt3pp)
   H+ [cytoplasm] + Thiamin [periplasm] <=> H+ [periplasm] + Thiamin [cytoplasm]

212. Thymidine diffusion extracellular to periplasm (THYMDtex)
   Thymidine [extracellular] <=> Thymidine [periplasm]

213. Thymidine Transport in via Proton Symport Reversible, periplasmatic (THMDt2rpp)
   H+ [periplasm] + Thymidine [periplasm] <=> H+ [cytoplasm] + Thymidine [cytoplasm]

214. tetradecanoate (n-C14:0) diffusion extracellular to periplasm (TTDCAtex)
   tetradecanoate (n-C14:0) [extracellular] <=> tetradecanoate (n-C14:0) [periplasm]

215. Tetradecanoate transport via proton symport, periplasmatic (TTDCAt2pp)
   H+ [periplasm] + tetradecanoate (n-C14:0) [periplasm] => H+ [cytoplasm] + tetradecanoate (n-C14:0) [cytoplasm]

216. Urea diffusion extracellular to periplasm (UREAtex)
   Urea [extracellular] <=> Urea [periplasm]

217. Urea Transport via Facilitate Diffusion, periplasmatic (UREAtpp)
   Urea [periplasm] <=> Urea [cytoplasm]

218. L-valine diffusion extracellular to periplasm (VAL_Ltex)
   L-valine [extracellular] <=> L-valine [periplasm]

219. L-valine reversible transport via proton symport, periplasmatic (VALt2rpp)
   H+ [periplasm] + L-valine [periplasm] <=> H+ [cytoplasm] + L-valine [cytoplasm]